One subsystem of Lactobacillus ruminis CAG:367 (Tjmoutinho/Lactobacillus), a genome-scale metabolic model of Ligilactobacillus ruminis CAG:367: 3 reactions and 5 genes.
The model file names no subsystems; reactions are grouped by the subsystem or pathway that their identifiers have in BiGG, VMH, KEGG or MetaCyc, so a group may be only a fragment of its pathway.

1. ATP:D-fructose-6-phosphate 1-phosphotransferase, EC 2.7.1.11
   ATP + D-fructose-6-phosphate <-> ADP + H+ + D-fructose-1,6-bisphosphate  (cytosol)
   Genes: 1263085_._3_._peg_._547 or (1263085_._3_._peg_._107 or 1263085_._3_._peg_._1502)

2. D-Fructose-1,6-bisphosphate 1-phosphohydrolase, EC 3.1.3.11
   H2O + D-fructose-1,6-bisphosphate -> Phosphate + D-fructose-6-phosphate  (cytosol)
   Genes: 1263085_._3_._peg_._1614

3. D-fructose-1,6-bisphosphate D-glyceraldehyde-3-phosphate-lyase (glycerone-phosphate-forming), EC 4.1.2.13
   D-fructose-1,6-bisphosphate <-> Glycerone-phosphate + Glyceraldehyde3-phosphate  (cytosol)
   Genes: 1263085_._3_._peg_._425

Subsystem: Methane metabolism